Nicotinate and nicotinamide metabolism in [Clostridium] sp. 2789STDY5608884 (metagenomic species pangenome msp_0373)
Subsystem of Gut microbiome atlas model msp_0373, a genome-scale metabolic model of [Clostridium] sp. 2789STDY5608884 (metagenomic species pangenome msp_0373). It holds 16 reactions.
The model file names no subsystems; reactions are grouped by the subsystem or pathway that their identifiers have in BiGG, VMH, KEGG or MetaCyc, so a group may be only a fragment of its pathway.

- H2O + NAD => AMP + Nicotinamide ribonucleotide in the cytosol. NAD+ phosphohydrolase (EC 3.6.1.22, 3.6.1.9), no gene assigned.
- ATP + Nicotinamide ribonucleotide <=> NAD + PPi in the cytosol. ATP:nicotinamide-nucleotide adenylyltransferase (EC 2.7.7.1, 2.7.7.18), no gene assigned.
- H2O + Nicotinamide ribonucleotide => NH3 + Nicotinate ribonucleotide in the cytosol. Nicotinamide-D-ribonucleotide amidohydrolase (EC 3.5.1.42), no gene assigned.
- PPi + Nicotinate ribonucleotide <=> H+ + PRPP + Niacin in the cytosol. Nicotinate D-ribonucleotide:pyrophosphate phosphoribosyltransferase (EC 2.4.2.11), no gene assigned.
- CO2 + PPi + Nicotinate ribonucleotide <=> 2 H+ + PRPP + Quinolinate in the cytosol. Nicotinate-nucleotide:pyrophosphate phosphoribosyltransferase (EC 2.4.2.19), no gene assigned.
- Phosphate + Nicotinate D-ribonucleoside <=> Niacin + Ribose 1-phosphate in the cytosol. Nicotinate D-ribonucleoside:orthophosphate ribosyltransferase (EC 2.4.2.1), no gene assigned.
- Phosphate + N-Ribosylnicotinamide <=> Nicotinamide + Ribose 1-phosphate in the cytosol. N-Ribosylnicotinamide:orthophosphate ribosyltransferase (EC 2.4.2.1), no gene assigned.
- H2O + Nicotinamide => NH3 + Niacin in the cytosol. Nicotinamide amidohydrolase (EC 3.5.1.19), no gene assigned.
- ATP + Nicotinate ribonucleotide <=> PPi + Deamido-NAD in the cytosol. ATP:nicotinamide-nucleotide adenylyltransferase (EC 2.7.7.1, 2.7.7.18), no gene assigned.
- H2O + ATP + L-Glutamine + Deamido-NAD => NAD + PPi + AMP + L-Glutamate in the cytosol. Deamido-NAD+:L-glutamine amido-ligase (AMP-forming) (EC 6.3.5.1), no gene assigned.
- H2O + Deamido-NAD => AMP + Nicotinate ribonucleotide in the cytosol. Deamino-NAD+ nucleotidohydrolase (EC 3.6.1.9, 3.6.1.22), no gene assigned.
- H2O + Nicotinate ribonucleotide => Phosphate + H+ + Nicotinate D-ribonucleoside in the cytosol. Nicotinate D-ribonucleotide phosphohydrolase (EC 3.1.3.5), no gene assigned.
- H2O + Nicotinamide ribonucleotide => Phosphate + H+ + N-Ribosylnicotinamide in the cytosol. Nicotinamide ribonucleotide phosphohydrolase (EC 3.1.3.5), no gene assigned.
- H2O + N-Ribosylnicotinamide => H+ + D-Ribose + Nicotinamide in the cytosol. N-Ribosylnicotinamide ribohydrolase (EC 3.2.2.1), no gene assigned.
- ATP + NAD => NADP + ADP in the cytosol. ATP:NAD+ 2'-phosphotransferase (EC 2.7.1.23), no gene assigned.
- 2,3-Dimethylmalate <=> H2O + Dimethylmaleic acid in the cytosol. 2,3-Dimethylmalate hydro-lyase (EC 4.2.1.85), no gene assigned.